Amino acid metabolism: Valine, Leucine and Isoleucine biosynthesis in an organism or community that the file does not name
Subsystem of SRR9275430.asm1 (Gibbons-Lab/2021_microbiome_course_data), a genome-scale metabolic model of an organism or community that the file does not name. It holds 3 reactions and 3 genes.
The model file names no subsystems; reactions are grouped by the subsystem or pathway that their identifiers have in BiGG, VMH, KEGG or MetaCyc, so a group may be only a fragment of its pathway.

- 2-(alpha-Hydroxyethyl)thiamine diphosphate + Pyruvate => (S)-2-Acetolactate + Thiamine diphosphate in the cytosol. Acetolactate synthase (step 2), encoded by k141_63_63 or k141_63_64.
- (S)-2-Aceto-2-hydroxybutanoate => (R)-3-Hydroxy-3-methyl-2-oxopentanoate in the cytosol. Ketol-acid reductoisomerase, encoded by k141_50_10.
- (R)-3-Hydroxy-3-methyl-2-oxopentanoate + H+ + NADPH => (R)-2,3-Dihydroxy-3-methylpentanoate + NADP+ in the cytosol. Ketol-acid reductoisomerase, (R)-2,3-Dihydroxy-3-methylpentanoate forming, encoded by k141_50_10.